A KEGG organism pathway
Organism: Mesotoga infera (Prokaryotes > Bacteria > Thermotogota > Mesotoga)
Projected from a reference pathway through KEGG orthologs, so not all of it need apply to this organism.

Reactions
  Hydrogen sulfide => L-Cysteine. O-Acetyl-L-serine + Hydrogen sulfide <=> L-Cysteine + Acetate (R00897, EC 2.5.1.47). Catalysed by cysteine synthase: MESINF_2053.

Name of this pathway: Sulfur cycle - Mesotoga infera
KEGG pathway minf01320
Class: Pathway map

Sulfur is one of the six most common chemical elements CHNOPS that constitute living organisms. This map shows a biogeochemical cycle of sulfur compounds and how different microorganisms are responsible for chemical transformations under different environments including atmospheric, hydrospheric and lithospheric environments. Details of chemical reactions and responsible enzymes are shown in map00920 for Sulfur metabolism. Here chemical transformations are represented by KEGG modules, including sulfur reduction from elemental sulfur to hydrogen sulfide by sulfur-reducing bacteria and archaea, sulfide oxidation from hydrogen sulfide to elemental sulfur by sulfur-oxidizing phototrophs, sulfur oxidataion from thiosulfate to sulfate by sulfur-oxidizing chemotrophs, dissimilatory sulfate reduction by sulfate-reducing bacteria and archaea, and assimilatory sulfate reduction by both prokaryotes and eukaryotes excluding animals.
